De Novo Triacylglycerol Biosynthesis TG(18:0/16:1(9Z)/20:0) (SMP0152303)

Organism: Bos taurus
Category: Metabolite Pathway / Metabolic
Propagated by homology from SMP0018425

Summary
A triglyceride (TG, triacylglycerol, TAG, or triacylglyceride) is an ester derived from glycerol and three fatty acids. Triglycerides are the main constituents of body fat in humans and other animals, as well as vegetable fat. They are also present in the blood to enable the bidirectional transference of adipose fat and blood glucose from the liver, and are a major component of human skin oils. (Wikipedia) De novo biosynthesis of triglycerides is also known as the phosphatidic acid pathway, and it is mainly associated with the liver and adipose tissue. All membrane-localized enzymes are coloured dark green in the image. First, dihydroxyacetone phosphate (or glycerone phosphate) from glycolysis is used by the cytosolic enzyme glycerol-3-phosphate dehydrogenase [NAD(+)] to synthesize sn-glycerol 3-phosphate. Second, the mitochondrial outer membrane enzyme glycerol-3-phosphate acyltransferase esterifies an acyl-group to the sn-1 position of sn-glycerol 3-phosphate to form 1-acyl-sn-glycerol 3-phosphate (lysophosphatidic acid or LPA). The next three steps are localized to the endoplasmic reticulum membrane. The enzyme 1-acyl-sn-glycerol-3-phosphate acyltransferase converts LPA into phosphatidic acid (1,2-diacyl-sn-glycerol 3-phosphate) by esterifying an acyl-group to the sn-2 position of the glycerol backbone. Next, magnesium-dependent phosphatidate phosphatase catalyzes the conversion of phosphatidic acid into diacylglycerol. Last, the enzyme diacylglycerol O-acyltransferase synthesizes triacylglycerol from diacylglycerol and a fatty acyl-CoA.

Reactions among these elements
1. Dihydroxyacetone phosphate + NADH => Glycerol 3-phosphate + NAD; catalysed by Glycerol-3-phosphate dehydrogenase [NAD(+)], cytoplasmic (GPD1)
2. Stearoyl-CoA + Glycerol 3-phosphate => Coenzyme A + LysoPA(18:0/0:0); catalysed by Glycerol-3-phosphate acyltransferase (GNPAT), glycerol-3-phosphate acyltransferase
3. LysoPA(18:0/0:0) + Palmitoleyl-CoA => Coenzyme A + PA(18:0/16:1(9Z)); catalysed by 1-Acyl-sn-glycerol-3-phosphate acyltransferase
4. PA(18:0/16:1(9Z)) + Water => DG(18:0/16:1(9Z)/0:0) + Phosphate; catalysed by Phosphatidate phosphatase
5. DG(18:0/16:1(9Z)/0:0) + Eicosanoyl-CoA => TG(18:0/16:1(9Z)/20:0) + Coenzyme A; catalysed by Diacylglycerol O-acyltransferase

Proteins
Glycerol-3-phosphate dehydrogenase [NAD(+)], cytoplasmic (GPD1, Q5EA88)

Metabolites
Coenzyme A; DG(18:0/16:1(9Z)/0:0); Dihydroxyacetone phosphate; Eicosanoyl-CoA; Glycerol 3-phosphate; Hydrogen Ion; LysoPA(18:0/0:0); NAD; NADH; PA(18:0/16:1(9Z)); Palmitoleyl-CoA; Phosphate; Stearoyl-CoA; TG(18:0/16:1(9Z)/20:0); Water

References
PMID 16305752, PMID 16276094, PMID 11860120, PMID 19393038, PMID 11827942, PMID 12077321